One subsystem of Lactobacillus jensenii IM18-1 (Tjmoutinho/Lactobacillus), a genome-scale metabolic model of Lactobacillus jensenii: 6 reactions and 8 genes.
The model file names no subsystems; reactions are grouped by the subsystem or pathway that their identifiers have in BiGG, VMH, KEGG or MetaCyc, so a group may be only a fragment of its pathway.

1. ATP:(R)-glycerate 3-phosphotransferase, EC 2.7.1.31
   ATP + Glycerate <-> ADP + H+ + 3-Phosphoglycerate  (cytosol)
   Genes: 1434653_._3_._peg_._214

2. 5,10-Methylenetetrahydrofolate:glycine hydroxymethyltransferase, EC 2.1.2.1
   H2O + Glycine + 5-10-Methylenetetrahydrofolate <-> L-Serine + Tetrahydrofolate  (cytosol)
   Genes: 1434653_._3_._peg_._575

3. L-serine ammonia-lyase, EC 4.2.1.13, 4.3.1.17, 4.3.1.19
   L-Serine -> NH3 + Pyruvate  (cytosol)
   Genes: (1434653_._3_._peg_._1094 or 1434653_._3_._peg_._1095) and 1434653_._3_._peg_._1093

4. rxn12191, EC 1.1.1.-, 1.1.1.1
   NADP + Choline <-> NADPH + H+ + Betaine aldehyde  (cytosol)
   Genes: 1434653_._3_._peg_._129 or 1434653_._3_._peg_._719

5. choline dehydrogenase, EC 1.1.1.1
   NAD + Choline <-> NADH + H+ + Betaine aldehyde  (cytosol)
   Genes: 1434653_._3_._peg_._129 or 1434653_._3_._peg_._719

6. L-cystathionine cysteine-lyase (deaminating; 2-oxobutanoate-forming), EC 4.4.1.1
   H2O + Cystathionine -> NH3 + L-Cysteine + 2-Oxobutyrate  (cytosol)
   Genes: 1434653_._3_._peg_._1617

Subsystem: Glycine, serine and threonine metabolism